AGORA2 Helicobacter pylori HP260Bi: Lysine metabolism
Organism: Helicobacter pylori HP260Bi
12 reactions and 16 genes.
Reactions are grouped by the subsystem they have in other AGORA2 strains.

1. Lysine biosynthesis AAA pathway 2/AcetylCoA to Lysine (ACCOALYS2)
   N2-Acetyl-L-aminoadipyl-delta-phosphate + NADPH => N2-Acetyl-L-aminoadipate semialdehyde + NADP+ + phosphate  (cytoplasm)
   Genes: HMPREF1452_RS03750 or WP_001953901.1

2. N2-(D-1-carboxylethyl)-L-lysine:NADP+ oxidoreductase (L-lysine-forming) (CELYSOR)
   H2O + Lysopine + NADP+ <=> H+ + L-lysine + NADPH + Pyruvate  (cytoplasm)
   Genes: HMPREF1452_RS10175 or WP_001953347.1

3. lysine decarboxylase (LYSDC), EC 4.1.1.18
   H+ + L-lysine => 1,5-Diaminopentane + CO2  (cytoplasm)
   Genes: HMPREF1452_RS08500 or WP_001158543.1

4. 4-hydroxy-tetrahydrodipicolinate synthase (4HTHDS)
   L-Aspartate 4-semialdehyde + Pyruvate <=> 4-hydroxy-tetrahydrodipicolinate + H2O + H+  (cytoplasm)
   Genes: 1159080.3.543.peg

5. 4-hydroxy-tetrahydrodipicolinate reductase (4HTHDR)
   4-hydroxy-tetrahydrodipicolinate + H+ + NADH <=> H2O + NAD+ + 2,3,4,5-Tetrahydrodipicolinate  (cytoplasm)
   Genes: 1159080.3.1022.peg

6. tetrahydrodipicolinate succinylase (THDPS), EC 2.3.1.117
   H2O + Succinyl-CoA + 2,3,4,5-Tetrahydrodipicolinate => CoA + N-Succinyl-2-L-amino-6-oxoheptanedioate  (cytoplasm)
   Genes: 1159080.3.1539.peg

7. succinyldiaminopimelate transaminase (SDPTA), EC 2.6.1.17
   2-Oxoglutarate + N-Succinyl-LL-2,6-diaminoheptanedioate <=> L-glutamate + N-Succinyl-2-L-amino-6-oxoheptanedioate  (cytoplasm)
   Genes: 1159080.3.1537_9.peg

8. N6-(L-1,3-Dicarboxypropyl)-L-lysine:NAD+ oxidoreductase (SACCRPOR)
   H2O + NAD+ + L-saccharopinate(1-) <=> L-allysine + L-glutamate + H+ + NADH  (cytoplasm)
   Genes: WP_001953166.1

9. N-acetyl-L,L-diaminopimelate deacetylase (DAPDA), EC 3.5.1.47
   H2O + N6-Acetyl-LL-2,6-diaminoheptanedioate <=> LL-2,6-Diaminoheptanedioate + Acetate  (cytoplasm)
   Genes: 1159080.3.1365_17.peg

10. diaminopimelate epimerase (DAPE), EC 5.1.1.7
   LL-2,6-Diaminoheptanedioate <=> meso-2,6-Diaminoheptanedioate  (cytoplasm)
   Genes: HMPREF1452_RS05295 or WP_001953232.1

11. diaminopimelate decarboxylase (DAPDC), EC 4.1.1.20
   meso-2,6-Diaminoheptanedioate + H+ => CO2 + L-lysine  (cytoplasm)
   Genes: 1159080.3.539_21.peg

12. succinyl-diaminopimelate desuccinylase (SDPDS), EC 3.5.1.18
   H2O + N-Succinyl-LL-2,6-diaminoheptanedioate => LL-2,6-Diaminoheptanedioate + Succinate  (cytoplasm)
   Genes: 1159080.3.793.peg